PlantCoreMetabolism v2.0.0 (cropsinsilico/tissue-specific-FBA-models): adenosinenucleotidesless thanigreater thandenovoless than/igreater thanbiosynthesis
Organism: an organism or community that the file does not name
7 reactions.

reaction | equation | compartment | EC | gene rule | PMID
ADENYL_KIN_RXN_c: ADENYL-KIN-RXN:Adenylate kinase | 0.35 aATP + 0.65 H+ + 0.65 ATP + AMP ⇌ ADP + aADP | cytoplasm | 2.7.4.3 | - | -
ADENYL_KIN_RXN_p: ADENYL-KIN-RXN:Adenylate kinase | 0.1 aATP + AMP + 0.9 ATP + 0.3 H+ ⇌ 0.4 aADP + 1.6 ADP | plastid | 2.7.4.3 | - | -
ADPREDUCT_RXN_p: ADPREDUCT-RXN:NIL | 0.8 ADP + Reduced thioredoxin + 0.2 aADP + 0.01 H+ → Oxidized thioredoxin + 0.79 dADP + H2O + 0.21 dADP | plastid | 1.17.4.1 | - | -
DADPKIN_RXN_p: DADPKIN-RXN:NIL | 0.1 aATP + 0.79 dADP + 0.9 ATP + 0.21 dADP + 0.1 H+ → 0.21 dATP + 0.79 dATP + 0.8 ADP + 0.2 aADP | plastid | 2.7.4.6 | - | -
ADENYL_KIN_RXN_m: ADENYL-KIN-RXN:Adenylate kinase | 0.1 aATP + 0.9 ATP + AMP + 0.3 H+ ⇌ 0.4 aADP + 1.6 ADP | mitochondrion | 2.7.4.3 | - | -
ADENYLOSUCCINATE_SYNTHASE_RXN_p: ADENYLOSUCCINATE-SYNTHASE-RXN:adenylosuccinate synthetase | 0.1 aGTP + IMP + L-ASPARTATE + 0.9 GTP → Adenylosuccinate + 0.2 GDP + 1.3 H+ + Pi + 0.8 aGDP | plastid | 6.3.4.4 | - | -
AMPSYN_RXN_p: AMPSYN-RXN:Adenylosuccinate lyase | Adenylosuccinate → AMP + Fumarate | plastid | 4.3.2.2 | - | -